L-ascorbate biosynthesis I (L-galactose pathway) in an organism that the file does not name
Subsystem of halo_metacycmodel_80 (Halo-GEM), a genome-scale metabolic model of an organism that the file does not name. It holds 4 reactions and 3 genes.

1. GDP-D-mannose pyrophosphorylase;mannose-1-phosphate-guanyltransferase;mannose-1-phosphate guanylyltransferase (2.7.7.13-RXN), EC 2.7.7.13
   GTP + alpha-D-mannose 1-phosphate + H+ → GDP-alpha-D-mannose + diphosphate  (system)
   Genes: g2954

2. phosphomannomutase;phosphomannose mutase (PHOSMANMUT-RXN), EC 5.4.2.8
   alpha-D-mannose 1-phosphate ⇌ D-mannose-6-phosphate  (system)
   Genes: g2440

3. phosphomannose isomerase;mannose-6-phosphate isomerase (MANNPISOM-RXN), EC 5.3.1.8
   D-mannose-6-phosphate ⇌ beta-D-fructofuranose 6-phosphate  (system)
   Genes: g2954

4. L-galactose-1-phosphate phosphatase;L-galactose 1-phosphate phosphatase (RXNQT-4142), EC 3.1.3.93
   beta-L-galactose 1-phosphate + H2O → L-Galactose + phosphate  (system)
   Genes: g0021